Microbial metabolism in diverse environments - Skermanella mucosa (part 3 of 3)
KEGG pathway smuc01120
Organism: Skermanella mucosa (Prokaryotes > Bacteria > Alphaproteobacteria > Skermanella)
Projected from a reference pathway through KEGG orthologs, so not all of it need apply to this organism.

Further reactions
* beta-D-Glucose <=> beta-D-Glucose 6-phosphate. ATP + beta-D-Glucose <=> ADP + beta-D-Glucose 6-phosphate (R01600, EC 2.7.1.2). Catalysed by glucokinase: JL100_022685.
* alpha-D-Glucose <=> alpha-D-Glucose 6-phosphate. ATP + alpha-D-Glucose <=> ADP + alpha-D-Glucose 6-phosphate (R01786, EC 2.7.1.2). Catalysed by glucokinase: JL100_022685.
* D-Glucose 1-phosphate <=> alpha-D-Glucose 6-phosphate (R00959, EC 5.4.2.2). Catalysed by phosphoglucomutase: JL100_021535.
* Butanoyl-CoA <=> Crotonoyl-CoA. Butanoyl-CoA + FAD <=> FADH2 + Crotonoyl-CoA (R01175, EC 1.3.8.1). Catalysed by butyryl-CoA dehydrogenase: JL100_001220.
* myo-Inositol <=> 2,4,6/3,5-Pentahydroxycyclohexanone. myo-Inositol + NAD+ <=> 2,4,6/3,5-Pentahydroxycyclohexanone + NADH + H+ (R01183, EC 1.1.1.18). Catalysed by myo-inositol 2-dehydrogenase / D-chiro-inositol 1-dehydrogenase: iolG (JL100_016125).
* 2,4,6/3,5-Pentahydroxycyclohexanone <=> 3D-3,5/4-Trihydroxycyclohexane-1,2-dione. 2,4,6/3,5-Pentahydroxycyclohexanone <=> 3D-3,5/4-Trihydroxycyclohexane-1,2-dione + H2O (R02782, EC 4.2.1.44). Catalysed by inosose dehydratase: iolE (JL100_016135).
* 3D-3,5/4-Trihydroxycyclohexane-1,2-dione <=> 5-Deoxy-D-glucuronate. 3D-3,5/4-Trihydroxycyclohexane-1,2-dione + H2O <=> 5-Deoxy-D-glucuronate (R08603, EC 3.7.1.22). Catalysed by 3D-(3,5/4)-trihydroxycyclohexane-1,2-dione acylhydrolase (decyclizing): iolD (JL100_016130).
* Benzoyl phosphate <=> Benzoate. Benzoyl phosphate + H2O <=> Benzoate + Orthophosphate (R01421, EC 3.6.1.7). Catalysed by acylphosphatase: JL100_021685.
* D-Glucuronate <=> D-Fructuronate (R01482, EC 5.3.1.12). Catalysed by glucuronate isomerase: uxaC.
* Pyridoxamine <=> Pyridoxal. Pyridoxamine + H2O + Oxygen <=> Pyridoxal + Ammonia + Hydrogen peroxide (R01710, EC 1.4.3.5). Catalysed by pyridoxamine 5'-phosphate oxidase: pdxH (JL100_007140).
* Pyridoxine <=> Pyridoxal. Pyridoxine + Oxygen <=> Pyridoxal + Hydrogen peroxide (R01711, EC 1.4.3.5). Catalysed by pyridoxamine 5'-phosphate oxidase: pdxH.
* L-Homoserine <=> O-Phospho-L-homoserine. ATP + L-Homoserine <=> ADP + O-Phospho-L-homoserine (R01771, EC 2.7.1.39). Catalysed by homoserine kinase type II: JL100_026500.
* O-Phospho-L-homoserine <=> L-Threonine. O-Phospho-L-homoserine + H2O <=> L-Threonine + Orthophosphate (R01466, EC 4.2.3.1). Catalysed by threonine synthase: thrC (JL100_025010).
* L-Threonine <=> Glycine. L-Threonine <=> Glycine + Acetaldehyde (R00751, EC 4.1.2.48). Catalysed by threonine aldolase: JL100_019150.
* L-Homoserine <=> L-Aspartate 4-semialdehyde. L-Homoserine + NAD+ <=> L-Aspartate 4-semialdehyde + NADH + H+ (R01773, EC 1.1.1.3). Catalysed by homoserine dehydrogenase: JL100_010035.
* L-Homoserine <=> L-Aspartate 4-semialdehyde. L-Homoserine + NADP+ <=> L-Aspartate 4-semialdehyde + NADPH + H+ (R01775, EC 1.1.1.3). Catalysed by homoserine dehydrogenase: JL100_010035.
* L-Homoserine <=> O-Succinyl-L-homoserine. Succinyl-CoA + L-Homoserine <=> CoA + O-Succinyl-L-homoserine (R01777, EC 2.3.1.46). Catalysed by homoserine O-acetyltransferase/O-succinyltransferase: JL100_012575, JL100_016765, JL100_030805.
* (S)-Lactate <=> Pyruvate. (S)-Lactate + NAD+ <=> Pyruvate + NADH + H+ (R00703, EC 1.1.1.27). Catalysed by L-lactate dehydrogenase: JL100_003690.
* 2-Dehydro-3-deoxy-L-rhamnonate <=> 2,4-Diketo-3-deoxy-L-fuconate. 2-Dehydro-3-deoxy-L-rhamnonate + NAD+ <=> 2,4-Diketo-3-deoxy-L-fuconate + NADH + H+ (R11339, EC 1.1.1.401). Catalysed by 2-dehydro-3-deoxy-L-rhamnonate dehydrogenase (NAD+): JL100_031380.
* 2,4-Diketo-3-deoxy-L-fuconate <=> (S)-Lactate. 2,4-Diketo-3-deoxy-L-fuconate + H2O <=> (S)-Lactate + Pyruvate (R10691, EC 3.7.1.26). Catalysed by 2,4-didehydro-3-deoxy-L-rhamnonate hydrolase: JL100_012535, JL100_031385.
* D-Mannonate <=> D-Fructuronate. D-Mannonate + NAD+ <=> D-Fructuronate + NADH + H+ (R02454, EC 1.1.1.57). Catalysed by fructuronate reductase: JL100_034215.
* epsilon-Caprolactone <=> 6-Hydroxyhexanoic acid. epsilon-Caprolactone + H2O <=> 6-Hydroxyhexanoic acid (R03751, EC 3.1.1.17). Catalysed by gluconolactonase: JL100_007100, JL100_013825.
* N-Succinyl-LL-2,6-diaminoheptanedioate <=> LL-2,6-Diaminoheptanedioate. N-Succinyl-LL-2,6-diaminoheptanedioate + H2O <=> Succinate + LL-2,6-Diaminoheptanedioate (R02734, EC 3.5.1.18). Catalysed by succinyl-diaminopimelate desuccinylase: dapE (JL100_023740).
* LL-2,6-Diaminoheptanedioate <=> meso-2,6-Diaminoheptanedioate (R02735, EC 5.1.1.7). Catalysed by diaminopimelate epimerase: dapF (JL100_008025).
* meso-2,6-Diaminoheptanedioate <=> L-Lysine. meso-2,6-Diaminoheptanedioate <=> L-Lysine + CO2 (R00451, EC 4.1.1.20). Catalysed by diaminopimelate decarboxylase: lysA (JL100_016645).
* L-Fuculose 1-phosphate <=> (S)-Lactaldehyde + Glycerone phosphate. L-Fuculose 1-phosphate <=> Glycerone phosphate + (S)-Lactaldehyde (R02262, EC 4.1.2.17). Catalysed by L-fuculose-phosphate aldolase: JL100_033575.
* D-Fructose <=> D-Fructose 1-phosphate. Protein N(pi)-phospho-L-histidine + D-Fructose <=> Protein histidine + D-Fructose 1-phosphate (R03232, EC 2.7.1.202). Catalysed by fructose PTS system EIIBC or EIIC component: JL100_016915.
* D-Allose 6-phosphate <=> D-Allulose 6-phosphate (R09030, EC 5.3.1.6). Catalysed by ribose 5-phosphate isomerase B: rpiB.
* 3-Hydroxy-3-(4-methylpent-3-en-1-yl)glutaryl-CoA <=> 7-Methyl-3-oxo-6-octenoyl-CoA. 3-Hydroxy-3-(4-methylpent-3-en-1-yl)glutaryl-CoA <=> 7-Methyl-3-oxo-6-octenoyl-CoA + Acetate (R08090, EC 4.1.3.4). Catalysed by hydroxymethylglutaryl-CoA lyase: JL100_001245, JL100_019120, JL100_031905, JL100_031935.
* 7-Methyl-3-oxo-6-octenoyl-CoA <=> 5-Methylhex-4-enoyl-CoA + Acetyl-CoA. 7-Methyl-3-oxo-6-octenoyl-CoA + CoA <=> 5-Methylhex-4-enoyl-CoA + Acetyl-CoA (R08091, EC 2.3.1.16). Catalysed by acetyl-CoA acyltransferase: JL100_003550.
* (2E)-5-Methylhexa-2,4-dienoyl-CoA <=> 3-Hydroxy-5-methylhex-4-enoyl-CoA. (2E)-5-Methylhexa-2,4-dienoyl-CoA + H2O <=> 3-Hydroxy-5-methylhex-4-enoyl-CoA (R08093, EC 4.2.1.17). Catalysed by enoyl-CoA hydratase: JL100_029870.
* 5-Methyl-3-oxo-4-hexenoyl-CoA <=> 3-Methylcrotonyl-CoA. 5-Methyl-3-oxo-4-hexenoyl-CoA + CoA <=> 3-Methylcrotonyl-CoA + Acetyl-CoA (R08095, EC 2.3.1.16). Catalysed by acetyl-CoA acyltransferase: JL100_003550.
* (S)-4-Hydroxymandelate <=> 4-Hydroxyphenylglyoxylate. (S)-4-Hydroxymandelate + Acceptor <=> 4-Hydroxyphenylglyoxylate + Reduced acceptor (R04160, EC 1.1.99.31). Catalysed by (S)-mandelate dehydrogenase: JL100_018390.
* O-Phospho-L-serine <=> 3-Phosphonooxypyruvate. O-Phospho-L-serine + 2-Oxoglutarate <=> 3-Phosphonooxypyruvate + L-Glutamate (R04173, EC 2.6.1.52). Catalysed by phosphoserine aminotransferase: JL100_010865.
* 2,3,4,5-Tetrahydrodipicolinate <=> (2S,4S)-4-Hydroxy-2,3,4,5-tetrahydrodipicolinate. 2,3,4,5-Tetrahydrodipicolinate + NAD+ + H2O <=> (2S,4S)-4-Hydroxy-2,3,4,5-tetrahydrodipicolinate + NADH + H+ (R04198, EC 1.17.1.8). Catalysed by 4-hydroxy-tetrahydrodipicolinate reductase: dapB (JL100_004840).
* 2,3,4,5-Tetrahydrodipicolinate <=> (2S,4S)-4-Hydroxy-2,3,4,5-tetrahydrodipicolinate. 2,3,4,5-Tetrahydrodipicolinate + NADP+ + H2O <=> (2S,4S)-4-Hydroxy-2,3,4,5-tetrahydrodipicolinate + NADPH + H+ (R04199, EC 1.17.1.8). Catalysed by 4-hydroxy-tetrahydrodipicolinate reductase: dapB.
* 3-Chloro-cis,cis-muconate <=> Protoanemonin. 3-Chloro-cis,cis-muconate <=> Protoanemonin + Hydrochloric acid + CO2 (R05390, EC 5.5.1.1). Catalysed by muconate cycloisomerase: JL100_027635.
* Protoanemonin <=> cis-Acetylacrylate. Protoanemonin + H2O <=> cis-Acetylacrylate (R05510, EC 3.1.1.45). Catalysed by carboxymethylenebutenolidase: JL100_013905, JL100_028795.
* 2-Hydroxy-2-hydropyrone-4,6-dicarboxylate <=> 2-Pyrone-4,6-dicarboxylate. 2-Hydroxy-2-hydropyrone-4,6-dicarboxylate + NAD+ <=> 2-Pyrone-4,6-dicarboxylate + NADH + H+ (R04278, EC 1.1.1.312). Catalysed by 2-hydroxy-4-carboxymuconate semialdehyde hemiacetal dehydrogenase: JL100_016145.
* 2-Hydroxy-2-hydropyrone-4,6-dicarboxylate <=> 2-Pyrone-4,6-dicarboxylate. 2-Hydroxy-2-hydropyrone-4,6-dicarboxylate + NADP+ <=> 2-Pyrone-4,6-dicarboxylate + NADPH + H+ (R04279, EC 1.1.1.312). Catalysed by 2-hydroxy-4-carboxymuconate semialdehyde hemiacetal dehydrogenase: JL100_016145.
* 2,3,4,5-Tetrahydrodipicolinate <=> N-Succinyl-2-L-amino-6-oxoheptanedioate. Succinyl-CoA + 2,3,4,5-Tetrahydrodipicolinate + H2O <=> CoA + N-Succinyl-2-L-amino-6-oxoheptanedioate (R04365, EC 2.3.1.117). Catalysed by 2,3,4,5-tetrahydropyridine-2,6-dicarboxylate N-succinyltransferase: dapD (JL100_023735).
* N-Succinyl-LL-2,6-diaminoheptanedioate <=> N-Succinyl-2-L-amino-6-oxoheptanedioate. N-Succinyl-LL-2,6-diaminoheptanedioate + 2-Oxoglutarate <=> N-Succinyl-2-L-amino-6-oxoheptanedioate + L-Glutamate (R04475, EC 2.6.1.17). Catalysed by acetylornithine/N-succinyldiaminopimelate aminotransferase: JL100_023500; N-succinyldiaminopimelate aminotransferase: JL100_003435.
* cis-4-Carboxymethylenebut-2-en-4-olide <=> 2-Maleylacetate. cis-4-Carboxymethylenebut-2-en-4-olide + H2O <=> 2-Maleylacetate (R03893, EC 3.1.1.45). Catalysed by carboxymethylenebutenolidase: JL100_013905, JL100_028795.
* Ethanol <=> Acetaldehyde. Ethanol + 2 Ferricytochrome c <=> 2 Ferrocytochrome c + Acetaldehyde + 2 H+ (R05198, EC 1.1.2.8). Catalysed by alcohol dehydrogenase (cytochrome c): JL100_010680.
* 2-Chloroethanol <=> Chloroacetaldehyde. 2-Chloroethanol + 2 Ferricytochrome c <=> Chloroacetaldehyde + 2 Ferrocytochrome c + 2 H+ (R05285, EC 1.1.2.8). Catalysed by alcohol dehydrogenase (cytochrome c): JL100_010680.
* Chloroacetaldehyde <=> Chloroacetic acid. Chloroacetaldehyde + NAD+ + H2O <=> Chloroacetic acid + NADH + H+ (R05286, EC 1.2.1.3). Catalysed by aldehyde dehydrogenase (NAD+): JL100_008525, JL100_031860.
* Chloroacetic acid <=> Glycolate. Chloroacetic acid + H2O <=> Glycolate + Hydrochloric acid (R05287, EC 3.8.1.2, 3.8.1.3). Catalysed by 2-haloacid dehalogenase: JL100_011565, JL100_033790; haloacetate dehalogenase: JL100_020340, JL100_020460.
* 4-Methylmuconolactone <=> 3-Methyl-cis,cis-hexadienedioate (R05300, EC 5.5.1.1). Catalysed by muconate cycloisomerase: JL100_027635.
* trans-3-Chloro-2-propene-1-ol <=> trans-3-Chloroallyl aldehyde. trans-3-Chloro-2-propene-1-ol + NAD+ <=> trans-3-Chloroallyl aldehyde + NADH + H+ (R05233, EC 1.1.1.1). Catalysed by S-(hydroxymethyl)glutathione dehydrogenase / alcohol dehydrogenase: JL100_021400; alcohol dehydrogenase, propanol-preferring: JL100_028060.
* trans-3-Chloroallyl aldehyde <=> trans-3-Chloroacrylic acid. trans-3-Chloroallyl aldehyde + H2O <=> trans-3-Chloroacrylic acid + 2 H+ (R05237, EC 1.2.1.3). Catalysed by aldehyde dehydrogenase (NAD+): JL100_008525, JL100_031860.
* cis-3-Chloro-2-propene-1-ol <=> cis-3-Chloroallyl aldehyde. cis-3-Chloro-2-propene-1-ol + NAD+ <=> cis-3-Chloroallyl aldehyde + NADH + H+ (R05234, EC 1.1.1.1). Catalysed by S-(hydroxymethyl)glutathione dehydrogenase / alcohol dehydrogenase: JL100_021400; alcohol dehydrogenase, propanol-preferring: JL100_028060.
* cis-3-Chloroallyl aldehyde <=> cis-3-Chloroacrylic acid. cis-3-Chloroallyl aldehyde + H2O <=> cis-3-Chloroacrylic acid + 2 H+ (R05238, EC 1.2.1.3). Catalysed by aldehyde dehydrogenase (NAD+): JL100_008525, JL100_031860.
* Benzoylacetyl-CoA <=> Benzoyl-CoA. Benzoylacetyl-CoA + CoA <=> Benzoyl-CoA + Acetyl-CoA (R05506, EC 2.3.1.16). Catalysed by acetyl-CoA acyltransferase: JL100_003550.
* 4-Chlorocatechol <=> 3-Chloro-cis,cis-muconate. 4-Chlorocatechol + Oxygen <=> 3-Chloro-cis,cis-muconate (R04258, EC 1.13.11.1). Catalysed by catechol 1,2-dioxygenase: catA.
* Lactoyl-CoA <=> (S)-Lactate. Lactoyl-CoA + Acetate <=> (S)-Lactate + Acetyl-CoA (R05508, EC 2.8.3.1). Catalysed by propionate CoA-transferase: JL100_030810, JL100_035295.
* cis-2-Chloro-4-carboxymethylenebut-2-en-1,4-olide <=> 2-Chloromaleylacetate. cis-2-Chloro-4-carboxymethylenebut-2-en-1,4-olide + H2O <=> 2-Chloromaleylacetate (R05511, EC 3.1.1.45). Catalysed by carboxymethylenebutenolidase: JL100_013905, JL100_028795.
* trans-4-Carboxymethylenebut-2-en-4-olide <=> 2-Maleylacetate. trans-4-Carboxymethylenebut-2-en-4-olide + H2O <=> 2-Maleylacetate (R06838, EC 3.1.1.45). Catalysed by carboxymethylenebutenolidase: JL100_013905, JL100_028795.
* Cyanuric acid <=> 1-Carboxybiuret. Cyanuric acid + H2O <=> 1-Carboxybiuret (R12332, EC 3.5.2.15). Catalysed by cyanuric acid amidohydrolase: JL100_010175.
* 1-Carboxybiuret <=> Urea-1,3-dicarboxylate. 1-Carboxybiuret + H2O <=> Urea-1,3-dicarboxylate + Ammonia (R12333, EC 3.5.1.131). Catalysed by 1-carboxybiuret hydrolase: JL100_024760.
* Urea-1-carboxylate <=> CO2. Urea-1-carboxylate + H2O <=> 2 CO2 + 2 Ammonia (R00005, EC 3.5.1.54). Catalysed by allophanate hydrolase: atzF (JL100_022500), atzF (JL100_024780).
* Biuret <=> Urea-1-carboxylate. Biuret + H2O <=> Urea-1-carboxylate + Ammonia (R05563, EC 3.5.1.84). Catalysed by biuret amidohydrolase: JL100_024800.
* D-Mannonate <=> 2-Dehydro-3-deoxy-D-gluconate. D-Mannonate <=> 2-Dehydro-3-deoxy-D-gluconate + H2O (R05606, EC 4.2.1.8). Catalysed by mannonate dehydratase: uxuA (JL100_034220).
* 2,5-Dichloro-carboxymethylenebut-2-en-4-olide <=> 2,5-Dichloro-4-oxohex-2-enedioate. 2,5-Dichloro-carboxymethylenebut-2-en-4-olide + H2O <=> 2,5-Dichloro-4-oxohex-2-enedioate (R06835, EC 3.1.1.45). Catalysed by carboxymethylenebutenolidase: JL100_013905, JL100_028795.
* 4-Hydroxyphenacyl alcohol <=> 4-Hydroxybenzoate. 4-Hydroxyphenacyl alcohol + Oxygen <=> 4-Hydroxybenzoate + Formate (R01305, EC 1.13.11.41). Catalysed by 2,4'-dihydroxyacetophenone dioxygenase: JL100_018300, JL100_035360.
* 1-Hydroxymethylnaphthalene <=> 1-Naphthaldehyde. 1-Hydroxymethylnaphthalene + NAD+ <=> 1-Naphthaldehyde + NADH + H+ (R06917, EC 1.1.1.1). Catalysed by S-(hydroxymethyl)glutathione dehydrogenase / alcohol dehydrogenase: JL100_021400; alcohol dehydrogenase, propanol-preferring: JL100_028060.
* (2-Naphthyl)methanol <=> 2-Naphthaldehyde. (2-Naphthyl)methanol + NAD+ <=> 2-Naphthaldehyde + NADH + H+ (R06927, EC 1.1.1.1). Catalysed by S-(hydroxymethyl)glutathione dehydrogenase / alcohol dehydrogenase: JL100_021400; alcohol dehydrogenase, propanol-preferring: JL100_028060.
* Phenylacetonitrile <=> 2-Phenylacetamide. Phenylacetonitrile + H2O <=> 2-Phenylacetamide (R07854, EC 4.2.1.84). Catalysed by nitrile hydratase subunit alpha: nthA; nitrile hydratase subunit beta: nthB.
* 2-Phenylacetamide <=> Phenylacetic acid. 2-Phenylacetamide + H2O <=> Phenylacetic acid + Ammonia (R02540, EC 3.5.1.4). Catalysed by amidase: JL100_018970, JL100_021055.
* (S)-Mandelate <=> alpha-Oxo-benzeneacetic acid. (S)-Mandelate + FMN <=> alpha-Oxo-benzeneacetic acid + Reduced FMN (R07664, EC 1.1.99.31). Catalysed by (S)-mandelate dehydrogenase: JL100_018390.
* Bromoxynil <=> 3,5-Dibromo-4-hydroxybenzamide. Bromoxynil + H2O <=> 3,5-Dibromo-4-hydroxybenzamide (R07780, EC 4.2.1.84). Catalysed by nitrile hydratase subunit alpha: nthA; nitrile hydratase subunit beta: nthB.
* 3-Hydroxy-5-oxohexanoate <=> 3-Hydroxy-5-oxohexanoyl-CoA. 3-Hydroxy-5-oxohexanoate + Acetyl-CoA <=> 3-Hydroxy-5-oxohexanoyl-CoA + Acetate (R07832, EC 2.8.3.8). Catalysed by acetate CoA/acetoacetate CoA-transferase alpha subunit: JL100_011140; acetate CoA/acetoacetate CoA-transferase beta subunit: JL100_011145.
* Benzonitrile <=> Benzamide. Benzonitrile + H2O <=> Benzamide (R05596, EC 4.2.1.84). Catalysed by nitrile hydratase subunit alpha: nthA; nitrile hydratase subunit beta: nthB.
* Benzamide <=> Benzoate. Benzamide + H2O <=> Benzoate + Ammonia (R05590, EC 3.5.1.4). Catalysed by amidase: JL100_018970, JL100_021055.
* Trinitrotoluene <=> 4-Hydroxylamino-2,6-dinitrotoluene. Trinitrotoluene + 2 NADPH + 2 H+ <=> 4-Hydroxylamino-2,6-dinitrotoluene + 2 NADP+ + H2O (R08014, EC 1.-.-.-). Catalysed by N-ethylmaleimide reductase: JL100_008225, JL100_011660.
* 2,4-Diamino-6-nitrotoluene <=> 2,4-Diamino-6-hydroxylaminotoluene (R08034, EC 1.12.99.6). Catalysed by hydrogenase large subunit: JL100_020125; hydrogenase small subunit: JL100_020120; uptake hydrogenase large subunit: JL100_020160.
* Trinitrotoluene <=> 4-Hydroxylamino-2,6-dinitrotoluene. Trinitrotoluene + 2 NADH + 2 H+ <=> 4-Hydroxylamino-2,6-dinitrotoluene + 2 NAD+ + H2O (R08017, EC 1.-.-.-). Catalysed by N-ethylmaleimide reductase: JL100_008225, JL100_011660.
* Trinitrotoluene <=> 2-Hydroxylamino-4,6-dinitrotoluene. Trinitrotoluene + 2 NADH + 2 H+ <=> 2-Hydroxylamino-4,6-dinitrotoluene + 2 NAD+ + H2O (R08042, EC 1.-.-.-). Catalysed by N-ethylmaleimide reductase: JL100_008225, JL100_011660.
* Links (R)-(+)-Citronellal and Citronellate. (R)-(+)-Citronellal + NAD+ + H2O <=> Citronellate + NADH + H+ (R08087, EC 1.2.1.-). Catalysed by citronellol/citronellal dehydrogenase: JL100_000070.
* Links (S)-(-)-Citronellal and Citronellate. (S)-(-)-Citronellal + NAD+ + H2O <=> Citronellate + NADH + H+ (R08096, EC 1.2.1.-). Catalysed by citronellol/citronellal dehydrogenase: JL100_000070.
* 2-Fluorobenzoate <=> 2-Fluorocyclohexadiene-cis,cis-1,2-diol-1-carboxylate. 2-Fluorobenzoate + NADH + H+ + Oxygen <=> 2-Fluorocyclohexadiene-cis,cis-1,2-diol-1-carboxylate + NAD+ (R08100, EC 1.14.12.10). Catalysed by benzoate/toluate 1,2-dioxygenase subunit alpha: benA; benzoate/toluate 1,2-dioxygenase subunit beta: benB; benzoate/toluate 1,2-dioxygenase reductase component: JL100_027660.
* 2-Fluorobenzoate <=> 6-Fluorocyclohexadiene-cis,cis-1,2-diol-1-carboxylate. 2-Fluorobenzoate + NADH + H+ + Oxygen <=> 6-Fluorocyclohexadiene-cis,cis-1,2-diol-1-carboxylate + NAD+ (R08101, EC 1.14.12.10). Catalysed by benzoate/toluate 1,2-dioxygenase subunit alpha: benA; benzoate/toluate 1,2-dioxygenase subunit beta: benB; benzoate/toluate 1,2-dioxygenase reductase component: JL100_027660.
* 3-Fluorocatechol <=> 2-Fluoro-cis,cis-muconate. 3-Fluorocatechol + Oxygen <=> 2-Fluoro-cis,cis-muconate (R08114, EC 1.13.11.1). Catalysed by catechol 1,2-dioxygenase: catA.
* 5-Fluoromuconolactone <=> 2-Maleylacetate. 5-Fluoromuconolactone + H2O <=> 2-Maleylacetate + Hydrofluoric acid (R08120, EC 3.1.1.45). Catalysed by carboxymethylenebutenolidase: JL100_013905, JL100_028795.
* 4-Fluorocatechol <=> 3-Fluoro-cis,cis-muconate. 4-Fluorocatechol + Oxygen <=> 3-Fluoro-cis,cis-muconate (R08115, EC 1.13.11.1). Catalysed by catechol 1,2-dioxygenase: catA.
* 3-Fluoro-cis,cis-muconate <=> 4-Fluoromuconolactone (R08116, EC 5.5.1.1). Catalysed by muconate cycloisomerase: JL100_027635.
* 4-Fluoromuconolactone <=> 2-Maleylacetate. 4-Fluoromuconolactone + H2O <=> 2-Maleylacetate + Hydrofluoric acid (R08121, EC 3.1.1.45). Catalysed by carboxymethylenebutenolidase: JL100_013905, JL100_028795.
* 3-Fluorobenzoate <=> 3-Fluorocyclohexadiene-cis,cis-1,2-diol-1-carboxylate. 3-Fluorobenzoate + NADH + Oxygen + H+ <=> 3-Fluorocyclohexadiene-cis,cis-1,2-diol-1-carboxylate + NAD+ (R08108, EC 1.14.12.10). Catalysed by benzoate/toluate 1,2-dioxygenase subunit alpha: benA; benzoate/toluate 1,2-dioxygenase subunit beta: benB; benzoate/toluate 1,2-dioxygenase reductase component: JL100_027660.
* 3-Fluorocyclohexadiene-cis,cis-1,2-diol-1-carboxylate <=> 3-Fluorocatechol. 3-Fluorocyclohexadiene-cis,cis-1,2-diol-1-carboxylate + NAD+ <=> 3-Fluorocatechol + NADH + CO2 + H+ (R08111, EC 1.3.1.25). Catalysed by dihydroxycyclohexadiene carboxylate dehydrogenase: JL100_027665.
* 3-Fluorobenzoate <=> 5-Fluorocyclohexadiene-cis,cis-1,2-diol-1-carboxylate. 3-Fluorobenzoate + NADH + H+ + Oxygen <=> 5-Fluorocyclohexadiene-cis,cis-1,2-diol-1-carboxylate + NAD+ (R08109, EC 1.14.12.10). Catalysed by benzoate/toluate 1,2-dioxygenase subunit alpha: benA; benzoate/toluate 1,2-dioxygenase subunit beta: benB; benzoate/toluate 1,2-dioxygenase reductase component: JL100_027660.
* 5-Fluorocyclohexadiene-cis,cis-1,2-diol-1-carboxylate <=> 4-Fluorocatechol. 5-Fluorocyclohexadiene-cis,cis-1,2-diol-1-carboxylate + NAD+ <=> 4-Fluorocatechol + NADH + CO2 + H+ (R08112, EC 1.3.1.25). Catalysed by dihydroxycyclohexadiene carboxylate dehydrogenase: JL100_027665.
* 4-Fluorobenzoate <=> 4-Fluorocyclohexadiene-cis,cis-1,2-diol-1-carboxylate. 4-Fluorobenzoate + NADH + H+ + Oxygen <=> 4-Fluorocyclohexadiene-cis,cis-1,2-diol-1-carboxylate + NAD+ (R08110, EC 1.14.12.10). Catalysed by benzoate/toluate 1,2-dioxygenase subunit alpha: benA; benzoate/toluate 1,2-dioxygenase subunit beta: benB; benzoate/toluate 1,2-dioxygenase reductase component: JL100_027660.
* 4-Fluorocyclohexadiene-cis,cis-1,2-diol-1-carboxylate <=> 4-Fluorocatechol. 4-Fluorocyclohexadiene-cis,cis-1,2-diol-1-carboxylate + NAD+ <=> 4-Fluorocatechol + NADH + CO2 + H+ (R08113, EC 1.3.1.25). Catalysed by dihydroxycyclohexadiene carboxylate dehydrogenase: JL100_027665.
* L-Fucose <=> L-Fucono-1,5-lactone. L-Fucose + NAD+ <=> L-Fucono-1,5-lactone + NADH + H+ (R08926, EC 1.1.1.122). Catalysed by D-threo-aldose 1-dehydrogenase: JL100_005520, JL100_034275.
* 2-Dehydro-3-deoxy-L-fuconate <=> 2,4-Diketo-3-deoxy-L-fuconate. 2-Dehydro-3-deoxy-L-fuconate + NAD+ <=> 2,4-Diketo-3-deoxy-L-fuconate + NADH + H+ (R10690, EC 1.1.1.434). Catalysed by 2-dehydro-3-deoxy-L-fuconate 4-dehydrogenase: JL100_019635.
* Tetrachlorocatechol <=> Tetrachloro-cis,cis-muconate. Tetrachlorocatechol + Oxygen <=> Tetrachloro-cis,cis-muconate (R09134, EC 1.13.11.1). Catalysed by catechol 1,2-dioxygenase: catA.
* 2,3,5-Trichlorodienelactone <=> 2,3,5-Trichloromaleylacetate. 2,3,5-Trichlorodienelactone + H2O <=> 2,3,5-Trichloromaleylacetate (R09136, EC 3.1.1.45). Catalysed by carboxymethylenebutenolidase: JL100_013905, JL100_028795.
* 3-Chloro-2-methyldienelactone <=> 3-Chloro-2-methylmaleylacetate. 3-Chloro-2-methyldienelactone + H2O <=> 3-Chloro-2-methylmaleylacetate (R09220, EC 3.1.1.45). Catalysed by carboxymethylenebutenolidase: JL100_013905, JL100_028795.
* 2-Chloro-5-methyl-cis-dienelactone <=> 2-Chloro-5-methylmaleylacetate. 2-Chloro-5-methyl-cis-dienelactone + H2O <=> 2-Chloro-5-methylmaleylacetate (R09222, EC 3.1.1.45). Catalysed by carboxymethylenebutenolidase: JL100_013905, JL100_028795.
* 1D-chiro-Inositol <=> 1-Keto-D-chiro-inositol. 1D-chiro-Inositol + NAD+ <=> 1-Keto-D-chiro-inositol + NADH + H+ (R09951, EC 1.1.1.369). Catalysed by myo-inositol 2-dehydrogenase / D-chiro-inositol 1-dehydrogenase: iolG.
* Links beta-Citronellol and (R)-(+)-Citronellal. beta-Citronellol + NAD+ <=> (R)-(+)-Citronellal + NADH + H+ (R10125, EC 1.1.1.-). Catalysed by citronellol/citronellal dehydrogenase: JL100_000070.
* Links (-)-Citronellol and (S)-(-)-Citronellal. (-)-Citronellol + NAD+ <=> (S)-(-)-Citronellal + NADH + H+ (R10126, EC 1.1.1.-). Catalysed by citronellol/citronellal dehydrogenase: JL100_000070.
* Oxamate <=> Ammonia + Oxalate. Oxamate + H2O <=> Oxalate + Ammonia (R11617, EC 3.5.1.126). Catalysed by oxamate amidohydrolase: JL100_001485.
* 2-Aminoethylphosphonate <=> Phosphonoacetaldehyde. 2-Aminoethylphosphonate + Oxygen + H2O <=> Phosphonoacetaldehyde + Ammonia + Hydrogen peroxide (R13389, EC 1.5.3.27). Catalysed by 2-(methylaminoethyl)phosphonate oxidase: JL100_022715.
* 3,24-Dioxocholest-4-en-26-oyl-CoA <=> 3-Oxochol-4-en-24-oyl-CoA. 3,24-Dioxocholest-4-en-26-oyl-CoA + CoA <=> 3-Oxochol-4-en-24-oyl-CoA + Propanoyl-CoA (R13467, EC 2.3.1.16). Catalysed by acetyl-CoA acyltransferase: JL100_003550.
* 3,22-Dioxochol-4-en-24-oyl-CoA <=> 3-Oxopregnene-20-carboxyl-CoA. 3,22-Dioxochol-4-en-24-oyl-CoA + CoA <=> 3-Oxopregnene-20-carboxyl-CoA + Acetyl-CoA (R13471, EC 2.3.1.16). Catalysed by acetyl-CoA acyltransferase: JL100_003550.
* 3-[(3aS,4S,5R,7aS)-5-Hydroxy-7a-methyl-1-oxooctahydro-1H-inden-4-yl]-3-oxopropanoyl-CoA <=> (3aS,4S,5R,7aS)-5-Hydroxy-7a-methyl-1-oxooctahydro-1H-indene-4-carboxyl-CoA + Acetyl-CoA. 3-[(3aS,4S,5R,7aS)-5-Hydroxy-7a-methyl-1-oxooctahydro-1H-inden-4-yl]-3-oxopropanoyl-CoA + CoA <=> (3aS,4S,5R,7aS)-5-Hydroxy-7a-methyl-1-oxooctahydro-1H-indene-4-carboxyl-CoA + Acetyl-CoA (R13479, EC 2.3.1.16). Catalysed by acetyl-CoA acyltransferase: JL100_003550.
* 9-Carboxy-6-methyl-3,7-dioxononanoyl-CoA <=> 7-Carboxy-4-methyl-5-oxoheptanoyl-CoA. 9-Carboxy-6-methyl-3,7-dioxononanoyl-CoA + CoA <=> 7-Carboxy-4-methyl-5-oxoheptanoyl-CoA + Acetyl-CoA (R13483, EC 2.3.1.16). Catalysed by acetyl-CoA acyltransferase: JL100_003550.
* 4-Nitrobenzoate <=> 4-Hydroxylaminobenzoate. 4-Nitrobenzoate + 2 NADPH + 2 H+ <=> 4-Hydroxylaminobenzoate + 2 NADP+ + H2O (R13557, EC 1.7.1.-). Catalysed by 4-nitrobenzoate reductase: JL100_031620.
* Guanidine <=> Carboxyguanidine. ATP + Guanidine + HCO3- <=> ADP + Orthophosphate + Carboxyguanidine (R13626, EC 6.3.4.26). Catalysed by urea/guanidine carboxylase: uca (JL100_022495).
* Carboxyguanidine <=> Urea-1-carboxylate. Carboxyguanidine + H2O <=> Urea-1-carboxylate + Ammonia (R13628, EC 3.5.1.140). Catalysed by carboxyguanidine deiminase: JL100_022485; carboxyguanidine deiminase: JL100_022490.
* Triuret <=> 1-Carboxybiuret. Triuret + H2O <=> 1-Carboxybiuret + Ammonia (R13636, EC 3.5.2.-). Catalysed by triuret hydrolase: JL100_024810.

Other genes on the map
* JL100_019745: CoA transferase [K01796; EC 5.1.99.4]
* kduI (JL100_002515): 5-dehydro-4-deoxy-D-glucuronate isomerase [K01815; EC 5.3.1.17]
* JL100_005525: ribose ABC transporter [K02431; EC 5.1.3.29]
* JL100_026170: hypothetical protein [K02431; EC 5.1.3.29]
* JL100_026145: NapC/NirT family cytochrome c [K03532]
* JL100_021260: ferredoxin family 2Fe-2S iron-sulfur cluster binding protein [K04755]
* JL100_002525: cupin domain-containing protein [K26933; EC 4.2.99.25]
* JL100_036015: 3-keto-5-aminohexanoate cleavage protein [K27848; EC 2.3.1.318]

Modules complete in this genome
* Pentose phosphate pathway, non-oxidative phase, fructose-6P => ribose-5P (M00007)
* Entner-Doudoroff pathway, glucose-6P => glyceraldehyde-3P + pyruvate (M00008)
* Assimilatory sulfate reduction, sulfate => H2S (M00176)
* Denitrification, nitrate => nitrogen (M00529)
* Assimilatory nitrate reduction, nitrate => ammonia (M00531)
* Benzoate degradation, benzoate => catechol / methylbenzoate => methylcatechol (M00551)
* Sulfur oxidation, SOX system, thiosulfate => sulfate (M00595)
* Catechol ortho-cleavage, catechol => 3-oxoadipate (M00568)
* CAM (Crassulacean acid metabolism), dark (M00168)
* Reductive pentose phosphate cycle (Calvin cycle) (M00165)
* CAM (Crassulacean acid metabolism), light (M00169)
* Sulfide oxidation, sulfide => sulfur (M00985)

Related pathways
* Glycolysis / Gluconeogenesis; Citrate cycle (TCA cycle); Pentose phosphate pathway; Fructose and mannose metabolism; Ascorbate and aldarate metabolism; Purine metabolism; Glycine, serine and threonine metabolism; Lysine biosynthesis; Lysine degradation; Tyrosine metabolism; Phenylalanine metabolism; Chlorocyclohexane and chlorobenzene degradation; Benzoate degradation; Fluorobenzoate degradation; Phosphonate and phosphinate metabolism; Inositol phosphate metabolism; Pyruvate metabolism; Xylene degradation; Toluene degradation; Chloroalkane and chloroalkene degradation; Naphthalene degradation; Aminobenzoate degradation; Glyoxylate and dicarboxylate metabolism; Nitrotoluene degradation; Styrene degradation; Methane metabolism; Carbon fixation by Calvin cycle; Other carbon fixation pathways; Vitamin B6 metabolism; Nicotinate and nicotinamide metabolism; Atrazine degradation; Pinene, camphor and geraniol degradation; Nitrogen metabolism; Sulfur metabolism; Caprolactam degradation
